One subsystem of 1703332.0 (lanl/friendlyNets), a genome-scale metabolic model of Butyribacter intestini: 14 reactions and 13 genes.
The model file names no subsystems; reactions are grouped by the subsystem or pathway that their identifiers have in BiGG, VMH, KEGG or MetaCyc, so a group may be only a fragment of its pathway.

1. acetyl-CoA:L-serine O-acetyltransferase, EC 2.3.1.30
   Acetyl-CoA + L-Serine → CoA + O-Acetyl-L-serine  (cytosol)
   Genes: WP_055944700.1

2. O3-acetyl-L-serine:hydrogen-sulfide 2-amino-2-carboxyethyltransferase, EC 2.5.1.47, 2.5.1.65
   H2S + O-Acetyl-L-serine → Acetate + L-Cysteine  (cytosol)
   Genes: WP_055943764.1

3. L-Cysteine:2-oxoglutarate aminotransferase, EC 2.6.1.1, 2.6.1.3
   2-Oxoglutarate + L-Cysteine ⇌ Mercaptopyruvate + L-Glutamate  (cytosol)
   Genes: WP_055941344.1 or WP_270467378.1 or WP_022015460.1

4. O-Succinyl-L-homoserine succinate-lyase (adding cysteine), EC 2.5.1.48, 4.2.99.9
   L-Cysteine + O-Succinyl-L-homoserine ⇌ (2R)-2-azaniumyl-4-{[(2R)-2-azaniumyl-2-carboxylatoethyl]sulfanyl}butanoate + Succinate + H+  (cytosol)
   Genes: WP_055944546.1 or WP_022013526.1 or WP_055943123.1

5. Methylthioadenosine methylthioribohydrolase, EC 3.2.2.16, 3.2.2.9
   5-Methylthioadenosine + H2O ⇌ Adenine + 5-Methylthio-D-ribose  (cytosol)
   Genes: WP_022014909.1 and WP_022014909.1

6. S-Adenosyl-L-homocysteine homocysteinylribohydrolase, EC 3.2.2.9
   H2O + S-Adenosyl-homocysteine ⇌ Adenine + S-Ribosylhomocysteine  (cytosol)
   Genes: WP_022014909.1

7. O-acetyl-L-homoserine acetate-lyase (L-homocysteine forming)
   O-Acetyl-L-homoserine + H2S2O3 + trdrd → Acetate + H+ + Sulfite + Homocysteine + trdox  (cytosol)
   Genes: WP_055944546.1 or WP_022013526.1 or WP_055943123.1

8. 5-Methyltetrahydropteroyltri-L-glutamate:L-homocysteine S-methyltransferase, EC 2.1.1.14
   Homocysteine + 5-Methyltetrahydropteroyltri-L-glutamate ⇌ L-Methionine + Tetrahydropteroyltri-L-glutamate  (cytosol)
   Genes: WP_270466858.1

9. ATP:L-methionine S-adenosyltransferase, EC 2.5.1.6
   H2O + ATP + L-Methionine → Phosphate + PPi + S-Adenosyl-L-methionine + H+  (cytosol)
   Genes: WP_022013239.1

10. 5-Methyltetrahydrofolate:L-homocysteine S-methyltransferase, EC 2.1.1.13
   Homocysteine + 5-Methyltetrahydrofolate ⇌ L-Methionine + Tetrahydrofolate  (cytosol)
   Genes: WP_270466697.1

11. O-acetyl-L-homoserine:hydrogen sulfide S-(3-amino-3-carboxypropyl)transferase, EC 2.5.1.49, 4.2.99.10
   H2S + O-Acetyl-L-homoserine → Acetate + Homocysteine  (cytosol)
   Genes: WP_055944546.1 or WP_022013526.1 or WP_055943123.1

12. Succinyl-CoA:L-homoserine O-succinyltransferase, EC 2.3.1.46
   Succinyl-CoA + L-Homoserine → CoA + O-Succinyl-L-homoserine  (cytosol)
   Genes: WP_022014612.1

13. O4-succinyl-L-homoserine:hydrogen sulfide S-(3-amino-3-carboxypropyl)transferase, EC 2.5.1.-, 2.5.1.48
   O-Succinyl-L-homoserine + H2S → Succinate + Homocysteine  (cytosol)
   Genes: WP_055944546.1 or WP_022013526.1 or WP_055943123.1

14. S-Adenosyl-L-homocysteine hydrolase, EC 3.3.1.1
   H2O + S-Adenosyl-homocysteine → Homocysteine + Adenosine  (cytosol)

Subsystem: Cysteine and methionine metabolism